119857.297 (emmamglass/PATHGENN): Lysine degradation
Organism: Francisella tularensis subsp. holarctica
3 reactions and 5 genes.
The model file names no subsystems; reactions are grouped by the subsystem or pathway that their identifiers have in BiGG, VMH, KEGG or MetaCyc, so a group may be only a fragment of its pathway.
Identifiers like ftq:RO31_2086 are KEGG genes, often of other species, which seem to stand in for this genome's matching genes.

1. glutarate-semialdehyde:NAD+ oxidoreductase (rxn01729_c), EC 1.2.1.20
   5-Oxopentanoate + H2O + NAD <=> Glutarate + NADH + 2 H+  (cytosol)
   Genes: ftq:RO31_2086 or ftn:FTN_0127 or ftd:AS84_587

2. L-Lysine 2,3-aminomutase (rxn00321_c), EC 5.4.3.2
   L-Lysine <=> L-beta-Lysine  (cytosol)
   Genes: pbs:Plabr_0677

3. Lysine Decarboxylase (rxn20057_c), EC 4.1.1.18
   L-Lysine + H+ => Cadaverine + CO2  (cytosol)
   Genes: fth:FTH_0474